One subsystem of Campylobacter jejuni subsp. jejuni 84-25 (ModelSEED/ProjectNotebooks), a genome-scale metabolic model of Campylobacter jejuni subsp. jejuni: 15 reactions and 7 genes.
The model file names no subsystems; reactions are grouped by the subsystem or pathway that their identifiers have in BiGG, VMH, KEGG or MetaCyc, so a group may be only a fragment of its pathway.

1. chorismate pyruvate-lyase (4-hydroxybenzoate-forming), EC 4.1.3.40
   Chorismate → Pyruvate + 4-Hydroxybenzoate  (cytosol)
   Genes: GAP

2. Hydroxybenzoate octaprenyltransferase, EC 2.5.1.-, 2.5.1.39
   4-Hydroxybenzoate + Farnesylfarnesylgeraniol → 3-Octaprenyl-4-hydroxybenzoate + PPi  (cytosol)
   Genes: peg_318

3. Octaprenyl-hydroxybenzoate decarboxylase, EC 4.1.1.-
   3-Octaprenyl-4-hydroxybenzoate + H+ → 2-Octaprenylphenol + CO2  (cytosol)
   Genes: peg_581 or peg_1635

4. rxn03394, EC 1.14.13.-
   2-Octaprenylphenol + NADPH + O2 + H+ → 2-Octaprenyl-6-hydroxyphenol + NADP + H2O  (cytosol)
   Genes: GAP

5. 2-octaprenyl-6-hydroxyphenol methylase, EC 2.1.1.222
   2-Octaprenyl-6-hydroxyphenol + S-Adenosyl-L-methionine ⇌ S-Adenosyl-homocysteine + 2-Octaprenyl-6-methoxyphenol + H+  (cytosol)
   Genes: INITIAL

6. 3-demethylubiquinone-9 3-o-methyltransferase, EC 2.1.1.64
   S-Adenosyl-L-methionine + 2-Octaprenyl-3-methyl-5-hydroxy-6-methoxy-1,4-benzoquinone ⇌ S-Adenosyl-homocysteine + Ubiquinone-8  (cytosol)
   Genes: GAP

7. L-Tyrosine:2-oxoglutarate aminotransferase, EC 2.6.1.1, 2.6.1.5, 2.6.1.57
   L-Tyrosine + 2-Oxoglutarate ⇌ p-hydroxyphenylpyruvate + L-Glutamate  (cytosol)
   Genes: peg_906

8. Chorismate hydroxymutase, EC 5.4.4.2, 5.4.99.6
   Chorismate ⇌ Isochorismate  (cytosol)
   Genes: GAP

9. 2-succinyl-5-enolpyruvyl-6-hydroxy-3-cyclohexene-1-carboxylate, EC 2.2.1.9
   Isochorismate + 2-Oxoglutarate + H+ → 2-Succinyl-5-enolpyruvyl-6-hydroxy-3-cyclohexene-1-carboxylate + CO2  (cytosol)
   Genes: GAP

10. 2-succinyl-6-hydroxy-2,4-cyclohexadiene-1-carboxylate synthase, EC 4.2.99.20
   2-Succinyl-5-enolpyruvyl-6-hydroxy-3-cyclohexene-1-carboxylate → Pyruvate + SHCHC  (cytosol)
   Genes: GAP

11. O-succinylbenzoate-CoA synthase, EC 4.2.1.113
   SHCHC → Succinylbenzoate + H2O  (cytosol)
   Genes: GAP

12. O-Succinylbenzoate:CoA ligase (AMP-forming), EC 6.2.1.26
   Succinylbenzoate + ATP + CoA + H+ → Succinylbenzoyl-CoA + AMP + PPi  (cytosol)
   Genes: GAP

13. rxn03397, EC 2.1.1.201
   S-Adenosyl-L-methionine + 2-Octaprenyl-6-methoxy-1,4-benzoquinone → S-Adenosyl-homocysteine + 2-Octaprenyl-3-methyl-6-methoxy-1,4-benzoquinone + H+  (cytosol)
   Genes: peg_237

14. 2-Octaprenyl-3-methyl-6-methoxy-1,4-benzoquinone ,NADPH2:oxygen, EC 1.14.13.-
   NADPH + O2 + 2-Octaprenyl-3-methyl-6-methoxy-1,4-benzoquinone → NADP + 2-Octaprenyl-3-methyl-5-hydroxy-6-methoxy-1,4-benzoquinone + H2O  (cytosol)
   Genes: GAP

15. rxn04674, EC 2.1.1.163
   S-Adenosyl-L-methionine + Demethylphylloquinone → S-Adenosyl-homocysteine + Vitamin K1 + H+  (cytosol)
   Genes: peg_237

Genes: GAP, peg_906, peg_318, peg_581, peg_1635, peg_237, INITIAL

Subsystem: Ubiquinone and other terpenoid-quinone biosynthesis